Reactions with no subsystem in Pseudoalteromonas translucida TAC125 (part 1 of 3)
Subsystem of Pseudoalteromonas_haloplanktis_TAC125_SEED_model (yw595/SEED), a genome-scale metabolic model of Pseudoalteromonas translucida TAC125. It holds 531 reactions and 194 genes.

reaction | equation | compartment | EC | gene rule | PMID
succinate dehyrdogenase | FADH2 + Ubiquinone-8 → FAD + Ubiquinol-8 | cytosol | - | peg.1498 and peg.1499 and peg.1599 and peg.1600 | -
(S)-Hydroxyhexanoyl-CoA hydro-lyase | (S)-Hydroxyhexanoyl-CoA ⇌ H2O + (2E)-Hexenoyl-CoA | cytosol | 4.2.1.17 | (peg.1731) or (peg.22) | -
acyl-CoA dehydrogenase (hexanoyl-CoA) | NADH + H+ + (2E)-Hexenoyl-CoA → NAD + Hexanoyl-CoA | cytosol | 1.3.99.3 | (peg.2146) or (peg.3302) or (peg.757) or (peg.871) | -
Ammonia transport via diffusion | NH3 [extracellular] ⇌ NH3 [cytosol] | several | - | peg.2227 | -
Heme O synthase | H2O + Heme + Farnesyldiphosphate ⇌ PPi + hemeO | cytosol | 2.5.1.- | (peg.1631) or (peg.2521) | -
Propanoate:CoA ligase (ADP-forming) | ATP + CoA + Propionate ⇌ ADP + Phosphate + Propionyl-CoA | cytosol | 6.2.1.13 | peg.2558 and peg.668 | -
GLUt2 | L-Glutamate [extracellular] + H+ [extracellular] ⇌ L-Glutamate [cytosol] + H+ [cytosol] | several | - | peg.2143 | -
GLUt4i | L-Glutamate [extracellular] + Na+_Na [extracellular] ⇌ L-Glutamate [cytosol] + Na+_Na [cytosol] | several | - | (peg.1268) or (peg.2143) | -
L-Phenylalanine:2-oxoglutarate aminotransferase | 2-Oxoglutarate + L-Phenylalanine ⇌ L-Glutamate + Phenylpyruvate | cytosol | 2.6.1.1, 2.6.1.9 | peg.3418 | -
(5-Glutamyl)-peptide:amino-acid 5-glutamyltransferase | L-Glutamate + H+ + L-3-Cyanoalanine → H2O + CO2 + gamma-Glutamyl-3-aminopropiononitrile | cytosol | 2.3.2.2 | peg.2121 | -
aminopeptidase | H2O + gly-glu-L ⇌ L-Glutamate + Glycine | cytosol | - | (peg.1221) or (peg.1381) or (peg.1784) or (peg.2537) or (peg.2650) or (peg.3214) | -
glutathione hydralase (periplasmic) | H2O + GSH ⇌ L-Glutamate + Cys-Gly | cytosol | 2.3.2.2 | peg.2121 | -
(5-Glutamyl)-peptide:amino-acid 5-glutamyltransferase | L-Glutamate + L-3-Cyanoalanine ⇌ H2O + gamma-Glutamyl-beta-cyanoalanine | cytosol | 2.3.2.2 | peg.2121 | -
aminopeptidase | H2O + ala-L-glu-L ⇌ L-Glutamate + L-Alanine | cytosol | - | (peg.1221) or (peg.1381) or (peg.1784) or (peg.2537) or (peg.2650) or (peg.3214) | -
L-Glutamate 1-carboxy-lyase | L-Glutamate + H+ → CO2 + GABA | cytosol | 4.1.1.19 | peg.2306 | -
4-aminobutanal:NAD+ 1-oxidoreductase | H2O + NAD + 4-Aminobutanal ⇌ NADH + 2 H+ + GABA | cytosol | 1.2.1.3 | (peg.3047) or (peg.3293) | -
4-Aminobutyraldehyde:NAD+ oxidoreductase | H2O + NADP + 4-Aminobutanal ⇌ NADPH + 2 H+ + GABA | cytosol | 1.2.1.3 | (peg.3047) or (peg.3293) | -
4-Hydroxy-L-glutamate:2-oxoglutarate aminotransferase | 2-Oxoglutarate + 4-Hydroxy-L-glutamate ⇌ L-Glutamate + 4-Hydroxy-2-oxoglutarate | cytosol | 2.6.1.23 | (peg.1009) or (peg.118) or (peg.1651) | -
L-Tyrosine:2-oxoglutarate aminotransferase | 2-Oxoglutarate + L-Tyrosine ⇌ L-Glutamate + p-hydroxyphenylpyruvate | cytosol | 2.6.1.1, 2.6.1.9 | peg.3418 | -
10-Formyltetrahydrofolate:L-glutamate ligase (ADP-forming) | ATP + L-Glutamate + 10-Formyltetrahydrofolate → ADP + Phosphate + H+ + 10-Formyl-THF-L-glutamate | cytosol | 6.3.2.12 | peg.1257 | -
Biomass | 34.7965 H2O + 40.1701 ATP + 0.0040625 NAD + 0.0040625 NADP + 0.0040625 CoA + 0.0040625 FAD + 0.0040625 Pyridoxal phosphate + 0.0040625 S-Adenosyl-L-methionine + 0.256013 L-Glutamate + 0.0040625 Heme + 0.0040625 Mn2+ + 0.595803 Glycine + 0.0040625 Zn2+ + 0.500058 L-Alanine + 0.209101 GTP + 0.333546 L-Lysine + 0.234679 L-Aspartate + 0.0040625 GSH + 0.0040625 Sulfate + 0.288275 L-Arginine + 0.129877 CTP + 0.256013 L-Glutamine + 0.209702 L-Serine + 0.0040625 Cu2+ + 0.149341 L-Methionine + 0.140267 UTP + 0.0040625 Ca2+ + 0.0551573 L-Tryptophan + 0.180562 L-Phenylalanine + 0.134251 L-Tyrosine + 0.0889802 L-Cysteine + 0.0040625 Tetrahydrofolate + 0.0040625 Cl- + 0.438657 L-Leucine + 0.0140758 dATP + 0.0040625 Putrescine + 0.0926226 L-Histidine + 0.215426 L-Proline + 0.234679 L-Asparagine + 0.0040625 Co2+ + 0.411598 L-Valine + 0.246647 L-Threonine + 0.0040625 Calomide + 0.0040625 10-Formyltetrahydrofolate + 0.0040625 K+ + 0.0040625 Riboflavin + 0.00941974 dGTP + 0.0040625 Mg_Mg + 0.0040625 Spermidine + 0.282551 L-Isoleucine + 0.0040625 5-Methyltetrahydrofolate + 0.00941974 dCTP + 0.0140758 TTP + 0.0040625 Siroheme + 0.0290879 Bactoprenyl diphosphate + 0.0040625 Fe2+ + 0.0040625 fe3 + 0.0040625 ACP + 0.0290879 core oligosaccharide lipid A + 0.0408791 Phosphatidylglycerol dioctadecanoyl + 0.0040625 Ubiquinone-8 + 0.0290879 Peptidoglycan polymer (n subunits) + 0.0408791 Diisoheptadecanoylphosphatidylglycerol + 0.0408791 Dianteisoheptadecanoylphosphatidylglycerol + Protein biosynthesis + DNA replication + RNA transcription → 40 ADP + 39.9959 Phosphate + 0.602392 PPi + 40 H+ + 0.0040625 Dimethylbenzimidazole + 0.0040625 Cobinamide + Biomass + 0.0040625 apo-ACP + 0.0290879 Peptidoglycan polymer (n-1 subunits) | cytosol | - | UNIVERSAL | -
[Acyl-carrier-protein] 4'-pantetheine-phosphohydrolase | H2O + ACP ⇌ Phosphopantetheine + apo-ACP | cytosol | 3.1.4.14 | GAPFILLING | -
Peptidoglycan subunit synthesis | Undecaprenyl-diphospho-N-acetylmuramoyl--N-acetylglucosamine-L-ala-D-glu-meso-2-6-diaminopimeloyl-D-ala-D-ala + Peptidoglycan polymer (n-1 subunits) ⇌ Bactoprenyl diphosphate + Peptidoglycan polymer (n subunits) | cytosol | - | peg.2249 | -
aminopeptidase | H2O + H+ + met-L-ala-L ⇌ L-Alanine + L-Methionine | cytosol | - | (peg.1221) or (peg.1381) or (peg.1784) or (peg.2537) or (peg.2650) or (peg.3214) | -
aminopeptidase | H2O + ala-L-Thr-L ⇌ L-Alanine + L-Threonine | cytosol | - | (peg.1221) or (peg.1381) or (peg.1784) or (peg.2537) or (peg.2650) or (peg.3214) | -
aminopeptidase | H2O + Ala-Leu ⇌ L-Alanine + L-Leucine | cytosol | 3.4.13.18 | (peg.1221) or (peg.1381) or (peg.1784) or (peg.2537) or (peg.2650) or (peg.3214) | -
aminopeptidase | H2O + Ala-His ⇌ L-Alanine + L-Histidine | cytosol | 3.4.13.18 | (peg.1221) or (peg.1381) or (peg.1784) or (peg.2537) or (peg.2650) or (peg.3214) | -
aminopeptidase | H2O + Ala-Gln ⇌ L-Alanine + L-Glutamine | cytosol | 3.4.13.18 | (peg.1221) or (peg.1381) or (peg.1784) or (peg.2537) or (peg.2650) or (peg.3214) | -
aminopeptidase | H2O + L-alanylglycine ⇌ Glycine + L-Alanine | cytosol | 3.4.13.18 | (peg.1221) or (peg.1381) or (peg.1784) or (peg.2537) or (peg.2650) or (peg.3214) | -
Gly-Try aminopeptidase | H2O + Gly-Tyr ⇌ Glycine + L-Tyrosine | cytosol | 3.4.11.2 | (peg.1221) or (peg.1381) or (peg.1784) or (peg.2537) or (peg.2650) or (peg.3214) | -
Gly-Phe aminopeptidase | H2O + Gly-Phe ⇌ Glycine + L-Phenylalanine | cytosol | 3.4.11.2 | (peg.1221) or (peg.1381) or (peg.1784) or (peg.2537) or (peg.2650) or (peg.3214) | -
aminopeptidase | H2O + gly-asp-L ⇌ Glycine + L-Aspartate | cytosol | 3.4.13.18 | (peg.1221) or (peg.1381) or (peg.1784) or (peg.2537) or (peg.2650) or (peg.3214) | -
aldehyde dehydrogenase (aminoacetaldehyde, NAD) | H2O + NAD + Aminoacetaldehyde ⇌ NADH + Glycine + 2 H+ | cytosol | - | (peg.3047) or (peg.3293) | -
glycine reversible transport via sodium symport | Glycine [extracellular] + Na+_Na [extracellular] ⇌ Glycine [cytosol] + Na+_Na [cytosol] | several | - | (peg.2072) or (peg.3470) | -
glycine transport in/out via proton symport | Glycine [extracellular] + H+ [extracellular] ⇌ Glycine [cytosol] + H+ [cytosol] | several | 2.A.3.1.- | peg.1225 | -
Gly-Leu aminopeptidase | H2O + Gly-Leu ⇌ Glycine + L-Leucine | cytosol | 3.4.11.2 | (peg.1221) or (peg.1381) or (peg.1784) or (peg.2537) or (peg.2650) or (peg.3214) | -
aminopeptidase | H2O + Gly-Met ⇌ Glycine + L-Methionine | cytosol | 3.4.13.18 | (peg.1221) or (peg.1381) or (peg.1784) or (peg.2537) or (peg.2650) or (peg.3214) | -
Gly-Cys aminopeptidase | H2O + Gly-Cys ⇌ Glycine + L-Cysteine | cytosol | 3.4.11.2 | (peg.1221) or (peg.1381) or (peg.1784) or (peg.2537) or (peg.2650) or (peg.3214) | -
membrane alanyl aminopeptidase | H2O + Cys-Gly ⇌ Glycine + L-Cysteine | cytosol | 3.4.11.2 | (peg.1221) or (peg.1381) or (peg.1784) or (peg.2537) or (peg.2650) or (peg.3214) | -
aminopeptidase | H2O + Gly-Gln ⇌ Glycine + L-Glutamine | cytosol | 3.4.13.18 | (peg.1221) or (peg.1381) or (peg.1784) or (peg.2537) or (peg.2650) or (peg.3214) | -
aminopeptidase | H2O + gly-asn-L ⇌ Glycine + L-Asparagine | cytosol | - | (peg.1221) or (peg.1381) or (peg.1784) or (peg.2537) or (peg.2650) or (peg.3214) | -
Carbon-dioxide:L-glutamine amido-ligase (ADP-forming, | H2O + 2 ATP + L-Glutamine + H2CO3 → 2 ADP + Phosphate + L-Glutamate + H+ + Carbamoylphosphate | cytosol | 6.3.5.5 | peg.1744 and peg.1745 | -
Carbamoyl-phosphate:L-aspartate carbamoyltransferase | L-Aspartate + Carbamoylphosphate → Phosphate + 2 H+ + N-Carbamoyl-L-aspartate | cytosol | 2.1.3.2 | peg.2224 | -
(S)-Dihydroorotate amidohydrolase | H2O + S-Dihydroorotate ⇌ H+ + N-Carbamoyl-L-aspartate | cytosol | 3.5.2.3 | peg.952 | -
thiazole phosphate synthesis | ATP + L-Tyrosine + L-Cysteine + 1-deoxy-D-xylulose5-phosphate → H2O + CO2 + PPi + AMP + L-Alanine + 4-Methyl-5--2-phosphoethyl-thiazole + 4-Hydroxy-benzylalcohol | cytosol | - | (peg.108 and peg.2293 and peg.465) or (peg.1602 and peg.2293 and peg.465) or (peg.2293 and peg.270 and peg.465) or (peg.2293 and peg.2926 and peg.465) | -
aminopeptidase | H2O + ala-L-asp-L ⇌ L-Alanine + L-Aspartate | cytosol | 3.4.13.18 | (peg.1221) or (peg.1381) or (peg.1784) or (peg.2537) or (peg.2650) or (peg.3214) | -
UDP-N-acetylmuramate:L-alanine ligase (ADP-forming) | ATP + L-Alanine + UDP-MurNAc → ADP + Phosphate + H+ + UDP-N-acetylmuramoyl-L-alanine | cytosol | 6.3.2.8 | peg.2661 | -
UDP-N-acetylmuramoyl-L-alanine:D-glutamate ligase(ADP-forming) | ATP + D-Glutamate + UDP-N-acetylmuramoyl-L-alanine → ADP + Phosphate + H+ + UDP-N-acetylmuramoyl-L-alanyl-D-glutamate | cytosol | 6.3.2.9 | peg.2664 | -
L-Alanine racemase | L-Alanine ⇌ D-Alanine | cytosol | 5.1.1.1 | GAPFILLING | -
D-AlanineD-Alanine ligase (ADP-forming) | ATP + 2 D-Alanine → ADP + Phosphate + H+ + Ala-Ala | cytosol | 6.3.2.4 | peg.2660 | -
UDP-N-acetylmuramoyl-L-alanyl-D-glutamyl-meso-2,6- | ATP + Ala-Ala + UDP-N-acetylmuramoyl-L-alanyl-D-gamma-glutamyl-meso-2-6-diaminopimelate → ADP + Phosphate + H+ + UDP-N-acetylmuramoyl-L-alanyl-D-glutamyl-6-carboxy-L-lysyl-D-alanyl- D-alanine | cytosol | 6.3.2.15 | peg.2691 | -
UDPMurAc(oyl-L-Ala-D-gamma-Glu-L-Lys-D-Ala-D-Ala):undecaprenyl- | Undecaprenylphosphate + UDP-N-acetylmuramoyl-L-alanyl-D-glutamyl-6-carboxy-L-lysyl-D-alanyl- D-alanine ⇌ UMP + Undecaprenyl-diphospho-N-acetylmuramoyl-L-alanyl-D-glutamyl-meso-2-6-diaminopimeloyl-D-alanyl-D-alanine | cytosol | 2.7.8.13 | peg.2665 | -
UDPMurAc(oyl-L-Ala-D-gamma-Glu-L-Lys-D-Ala-D-Ala):undecaprenyl- | Undecaprenylphosphate + UDPMurAc(oyl-L-Ala-D-gamma-Glu-L-Lys-D-Ala-D-Ala) ⇌ UMP + MurAc(oyl-L-Ala-D-gamma-Glu-L-Lys-D-Ala-D-Ala)-diphospho- undecaprenol | cytosol | 2.7.8.13 | peg.2665 | -
UDP-N-acetylglucosamine-N-acetylmuramyl-(pentapeptide)pyrophosphoryl-undecaprenol N-acetylglucosamine transferase | UDP-N-acetylglucosamine + MurAc(oyl-L-Ala-D-gamma-Glu-L-Lys-D-Ala-D-Ala)-diphospho- undecaprenol ⇌ UDP + Undecaprenyl-diphospho-N-acetylmuramoyl-(N-acetylglucosamine)-L-alanyl-gamma-D-glutamyl-L-lysyl-D-alanyl-D-alanine | cytosol | 2.4.1.227 | peg.2662 | -
Undecaprenyl-diphospho-N-acetylmuramoyl-(N-acetylglucosamine)- | ATP + NH3 + Undecaprenyl-diphospho-N-acetylmuramoyl-(N-acetylglucosamine)-L-alanyl-gamma-D-glutamyl-L-lysyl-D-alanyl-D-alanine → ADP + Phosphate + H+ + Undecaprenyl-diphospho-N-acetylmuramoyl-(N-acetylglucosamine)-L-alanyl-D-isoglutaminyl-L-lysyl-D-alanyl-D-alanine | cytosol | 6.3.1.2 | peg.251 | -
UDP-N-acetylglucosamine-N-acetylmuramyl-(pentapeptide)pyrophosphoryl-undecaprenol N-acetylglucosamine transferase | UDP-N-acetylglucosamine + Undecaprenyl-diphospho-N-acetylmuramoyl-L-alanyl-D-glutamyl-meso-2-6-diaminopimeloyl-D-alanyl-D-alanine ⇌ UDP + Undecaprenyl-diphospho-N-acetylmuramoyl--N-acetylglucosamine-L-ala-D-glu-meso-2-6-diaminopimeloyl-D-ala-D-ala | cytosol | 2.4.1.227 | peg.2662 | -
Undecaprenyl-diphospho-N-acetylmuramoyl-(N-acetylglucosamine)- | ATP + NH3 + Undecaprenyl-diphospho-N-acetylmuramoyl--N-acetylglucosamine-L-ala-D-glu-meso-2-6-diaminopimeloyl-D-ala-D-ala → ADP + Phosphate + H+ + Undecaprenyl-diphospho-N-acetylmuramoyl-(N-acetylglucosamine)-L-alanyl-D-glutaminyl-meso-2,6-diaminopimeloyl-D-alanyl-D-alanine | cytosol | 6.3.1.2 | peg.251 | -
L-Aspartic acid:oxygen oxidoreductase (deaminating) | H2O + O2 + L-Aspartate → NH3 + H2O2 + Oxaloacetate | cytosol | 1.4.3.2 | peg.790 | -
L-Aspartate 1-carboxy-lyase | L-Aspartate + H+ → CO2 + beta-Alanine | cytosol | 4.1.1.15 | GAPFILLING | -
(R)-4'-Phosphopantothenate:L-cysteine ligase | ATP + L-Cysteine + 4-phosphopantothenate → PPi + AMP + (R)-4'-Phosphopantothenoyl-L-cysteine | cytosol | 6.3.2.5 | GAPFILLING | -
N-[(R)-4'-Phosphopantothenoyl]-L-cysteine carboxy-lyase | H+ + (R)-4'-Phosphopantothenoyl-L-cysteine → CO2 + Phosphopantetheine | cytosol | 4.1.1.36 | GAPFILLING | -
L-methionine:oxidized-thioredoxin S-oxidoreductase | H2O + L-Methionine + trdox ⇌ L-Methionine S-oxide + trdrd | cytosol | 1.8.4.13 | (peg.1032) or (peg.1827) or (peg.2287) | -
Ribonucleotide reductase: GDP | GDP + trdrd → H2O + dGDP + trdox | cytosol | 1.17.4.1 | peg.2112 | -
ATP:nucleoside-diphosphate phosphatransferase | ATP + dGDP ⇌ ADP + dGTP | cytosol | 2.7.4.6 | peg.2975 | -
Ribonucleotide reductase: ADP | ADP + trdrd → H2O + dADP + trdox | cytosol | 1.17.4.1 | peg.2112 | -
guanylate kinase (GMP:dATP) | dATP + GMP ⇌ GDP + dADP | cytosol | 2.7.4.8 | peg.2356 | -
ATP:nucleoside-diphosphate phosphatransferase | ATP + dADP ⇌ ADP + dATP | cytosol | 2.7.4.6 | peg.2975 | -
2'-Deoxycytidine diphosphate:oxidized-thioredoxin 2'-oxidoreductase | CDP + trdrd → H2O + dCDP + trdox | cytosol | 1.17.4.1 | peg.2112 | -
APSPTi | APS + trdrd → AMP + Sulfite + trdox | cytosol | 1.8.4.10 | peg.241 | -
2'-Deoxyuridine 5'-diphosphate:oxidized-thioredoxin | UDP + trdrd → H2O + dUDP + trdox | cytosol | 1.17.4.1 | peg.2112 | -
hydrogen peroxide reductase (thioredoxin) | H2O2 + trdrd → 2 H2O + trdox | cytosol | 1.11.1.- | (peg.203) or (peg.2995) | -
Proton sodium antiport | H+ [cytosol] + Na+_Na [extracellular] ⇌ H+ [extracellular] + Na+_Na [cytosol] | several | - | (peg.1194) or (peg.1785 and peg.1831) | -
Na+:proline symport | L-Proline [extracellular] + Na+_Na [extracellular] ⇌ L-Proline [cytosol] + Na+_Na [cytosol] | several | - | peg.1888 | -
Octadecanoate transport via proton symport | H+ [extracellular] + ocdca [extracellular] ⇌ H+ [cytosol] + ocdca [cytosol] | several | - | peg.2540 | -
Phospholipase A2 (phosphatidate, n-C18:0) (periplasm) | H2O + 1,2-dioctadecanoyl-sn-glycerol 3-phosphate ⇌ H+ + ocdca + 1-octadecanoyl-sn-glycerol 3-phosphate | cytosol | 3.1.1.4 | peg.259 | -
Phospholipase A2 (phosphatidylglycerol, n-C18:0) (periplasm) | H2O + Phosphatidylglycerol dioctadecanoyl ⇌ H+ + ocdca + 1-Acyl-sn-glycero-3-phosphoglycerol octadecanoyl | cytosol | 3.1.1.4 | peg.259 | -
Lysophospholipase L1 (2-acylglycerophosphoglycerol, n-C18:0) (periplasm) | H2O + 1-Acyl-sn-glycero-3-phosphoglycerol octadecanoyl ⇌ H+ + ocdca + Glycerophosphoglycerol | cytosol | 3.1.1.5 | peg.357 | -
Lysophospholipase L2 (2-acylglycerophosphoethanolamine, n-C18:0) | H2O + 2-Acyl-sn-glycero-3-phosphoethanolamine (n-C18:0) ⇌ H+ + Glycerophosphoethanolamine + ocdca | cytosol | 3.1.1.5 | peg.357 | -
Lysophospholipase L2 (2-acylglycerophosphoethanolamine, n-C16:1) | H2O + 2-Acyl-sn-glycero-3-phosphoethanolamine hexadec-9-enoyl ⇌ H+ + Glycerophosphoethanolamine + hexadecenoate | cytosol | 3.1.1.5 | peg.357 | -
Lysophospholipase L1 (2-acylglycerophosphoethanolamine, n-C16:0) (periplasm) | H2O + 1-Acyl-sn-glycero-3-phosphoethanolamine hexadecanoyl ⇌ H+ + Palmitate + Glycerophosphoethanolamine | cytosol | 3.1.1.5 | peg.357 | -
Lysophospholipase L2 (2-acylglycerophosphoethanolamine, n-C16:0) | H2O + 2-Acyl-sn-glycero-3-phosphoethanolamine (n-C16:0) ⇌ H+ + Palmitate + Glycerophosphoethanolamine | cytosol | 3.1.1.5 | peg.357 | -
Hexadecanoate transport via proton symport | H+ [extracellular] + Palmitate [extracellular] ⇌ H+ [cytosol] + Palmitate [cytosol] | several | - | peg.2540 | -
Phospholipase A1 (phosphatidylethanolamine, n-C16:0) (periplasm) | H2O + phosphatidylethanolamine dihexadecanoyl ⇌ H+ + Palmitate + 2-Acyl-sn-glycero-3-phosphoethanolamine (n-C16:0) | cytosol | 3.1.1.32 | peg.259 | -
Lysophospholipase L1 (2-acylglycerophosphotidate, n-C16:0) (periplasm) | H2O + 1-hexadecanoyl-sn-glycerol 3-phosphate ⇌ H+ + Glycerol-3-phosphate + Palmitate | cytosol | 3.1.1.5 | peg.357 | -
glycerol-3-phosphate acyltransferase (C14:1) | Glycerol-3-phosphate + Tetradecenoyl-ACP → ACP + 1-tetradec-7-enoyl-sn-glycerol 3-phosphate | cytosol | 2.3.1.15 | (peg.1791 and peg.2316) or (peg.227) | -
2-methylpropionyl-CoA:[acyl-carrier-protein] transferase | Isobutyryl-CoA + ACP ⇌ CoA + isobutyryl-ACP | cytosol | 2.3.1.0 | peg.1711 | -
2-methylpropionyl-ACP:malonyl-[acyl-carrier-protein] C-acyltransferase (decarboxylating) | H+ + Malonyl-acyl-carrierprotein- + isobutyryl-ACP → CO2 + ACP + 4-methyl-3-oxo-pentanoyl-ACP | cytosol | 2.3.1.0 | peg.1708 and peg.3216 | -
2-methylbutanoyl-CoA:[acyl-carrier-protein] transferase | 2-Methylbutyryl-CoA + ACP ⇌ CoA + 2-methylbutyryl-ACP | cytosol | 2.3.1.0 | peg.1711 | -
4-methyl-3-oxo-hexanoyl-ACP:malonyl-[acyl-carrier-protein] C-acyltransferase (decarboxylating) | H+ + Malonyl-acyl-carrierprotein- + 2-methylbutyryl-ACP → CO2 + ACP + 4-methyl-3-oxo-hexanoyl-ACP | cytosol | 2.3.1.0 | peg.1708 and peg.3216 | -
3-methylbutanoyl-CoA:[acyl-carrier-protein] transferase | Isovaleryl-CoA + ACP ⇌ CoA + isovaleryl-ACP | cytosol | 2.3.1.0 | peg.1711 | -
3-methylbutanoyl-ACP:malonyl-[acyl-carrier-protein] C-acyltransferase (decarboxylating) | H+ + Malonyl-acyl-carrierprotein- + isovaleryl-ACP → CO2 + ACP + 5-methyl-3-oxo-hexanoyl-ACP | cytosol | 2.3.1.0 | peg.1708 and peg.3216 | -
14-methyl-pentadecanoyl-ACP:[acyl-carrier-protein] transferase | CoA + 14-methyl-pentadecanoyl-ACP ⇌ fa6coa + ACP | cytosol | 2.3.1.0 | peg.1711 | -
isohexadecanoyl-1-acylglycerol-3-phosphate O-acyltransferase | fa6coa + 1-isohexadecanoyl-sn-glycerol 3-phosphate → CoA + 1,2-diisohexadecanoyl-sn-glycerol 3-phosphate | cytosol | 2.3.1.51 | peg.2817 | -
isohexadecanoyl-phosphatidate cytidylyltransferase | CTP + 1,2-diisohexadecanoyl-sn-glycerol 3-phosphate ⇌ PPi + CDP-1,2-diisohexadecanoylglycerol | cytosol | 2.7.7.41 | peg.1215 | -
isohexadecanoyl-Diacylglycerol kinase | ATP + 1,2-Diisohexadecanoyl-sn-glycerol ⇌ ADP + 1,2-diisohexadecanoyl-sn-glycerol 3-phosphate | cytosol | 2.7.1.107 | peg.2344 | -
isohexadecanoyl-glycerol-3-phosphate O-acyltransferase | Glycerol-3-phosphate + fa6coa → CoA + 1-isohexadecanoyl-sn-glycerol 3-phosphate | cytosol | 2.3.1.15 | (peg.1791 and peg.2316) or (peg.227) | -
12-methyl-tridecanoyl-ACP:[acyl-carrier-protein] transferase | CoA + 12-methyl-tridecanoyl-ACP ⇌ fa1coa + ACP | cytosol | 2.3.1.0 | peg.1711 | -
isotetradecanoyl-glycerol-3-phosphate O-acyltransferase | Glycerol-3-phosphate + fa1coa → CoA + 1-isotetradecanoyl-sn-glycerol 3-phosphate | cytosol | 2.3.1.15 | (peg.1791 and peg.2316) or (peg.227) | -
isotetradecanoyl-1-acylglycerol-3-phosphate O-acyltransferase | fa1coa + 1-isotetradecanoyl-sn-glycerol 3-phosphate → CoA + 1,2-diisotetradecanoyl-sn-glycerol 3-phosphate | cytosol | 2.3.1.51 | peg.2817 | -
isotetradecanoyl-Diacylglycerol kinase | ATP + 1,2-Diisotetradecanoyl-sn-glycerol ⇌ ADP + 1,2-diisotetradecanoyl-sn-glycerol 3-phosphate | cytosol | 2.7.1.107 | peg.2344 | -
isotetradecanoyl-phosphatidate cytidylyltransferase | CTP + 1,2-diisotetradecanoyl-sn-glycerol 3-phosphate ⇌ PPi + CDP-1,2-diisotetradecanoylglycerol | cytosol | 2.7.7.41 | peg.1215 | -
tetradecanoyl-ACP:[acyl-carrier-protein] transferase | CoA + Myristoyl-ACP ⇌ Myristoyl-CoA + ACP | cytosol | 2.3.1.1 | peg.1711 | -
myristoyl-glycerol-3-phosphate O-acyltransferase | Glycerol-3-phosphate + Myristoyl-CoA → CoA + 1-tetradecanoyl-sn-glycerol 3-phosphate | cytosol | 2.3.1.15 | (peg.1791 and peg.2316) or (peg.227) | -
Lysophospholipase L1 (2-acylglycerophosphotidate, n-C14:0) (periplasm) | H2O + 1-tetradecanoyl-sn-glycerol 3-phosphate ⇌ H+ + Glycerol-3-phosphate + Myristic acid | cytosol | 3.1.1.5 | peg.357 | -
glycerol-3-phosphate acyltransferase (C12:0) | Glycerol-3-phosphate + Dodecanoyl-ACP → ACP + 1-dodecanoyl-sn-glycerol 3-phosphate | cytosol | 2.3.1.15 | (peg.1791 and peg.2316) or (peg.227) | -
hexadecanoyl-ACP:[acyl-carrier-protein] transferase | CoA + hexadecanoyl-acp ⇌ Palmitoyl-CoA + ACP | cytosol | 2.3.1.2 | peg.1711 | -
palmitoyl-glycerol-3-phosphate O-acyltransferase | Glycerol-3-phosphate + Palmitoyl-CoA → CoA + 1-hexadecanoyl-sn-glycerol 3-phosphate | cytosol | 2.3.1.15 | (peg.1791 and peg.2316) or (peg.227) | -
palmitoyl-1-acylglycerol-3-phosphate O-acyltransferase | Palmitoyl-CoA + 1-hexadecanoyl-sn-glycerol 3-phosphate → CoA + 1,2-dihexadecanoyl-sn-glycerol 3-phosphate | cytosol | 2.3.1.51 | peg.2817 | -
diacylglycerol kinase (n-C16:0) | ATP + 1,2-Diacyl-sn-glycerol dihexadecanoyl ⇌ ADP + 1,2-dihexadecanoyl-sn-glycerol 3-phosphate | cytosol | 2.7.1.107 | peg.2344 | -
CDP-diacylglycerol synthetase (n-C16:0) | CTP + 1,2-dihexadecanoyl-sn-glycerol 3-phosphate ⇌ PPi + CDP-1,2-dihexadecanoylglycerol | cytosol | 2.7.7.41 | peg.1215 | -
Phospholipase A1 (phosphatidate, n-C16:0) (periplasm) | H2O + 1,2-dihexadecanoyl-sn-glycerol 3-phosphate ⇌ H+ + Palmitate + 2-hexadecanoyl-sn-glycerol 3-phosphate | cytosol | 3.1.1.32 | peg.259 | -
Phospholipase A1 (phosphatidylglycerol, n-C16:0) (periplasm) | H2O + Phosphatidylglycerol dihexadecanoyl ⇌ H+ + Palmitate + 2-Acyl-sn-glycero-3-phosphoglycerol hexadecanoyl | cytosol | 3.1.1.32 | peg.259 | -
Lysophospholipase L1 (2-acylglycerophosphoglycerol, n-C16:0) (periplasm) | H2O + 1-Acyl-sn-glycero-3-phosphoglycerol hexadecanoyl ⇌ H+ + Palmitate + Glycerophosphoglycerol | cytosol | 3.1.1.5 | peg.357 | -
Lysophospholipase L2 (2-acylglycerophosphoglycerol, n-C16:0) | H2O + 2-Acyl-sn-glycero-3-phosphoglycerol hexadecanoyl ⇌ H+ + Palmitate + Glycerophosphoglycerol | cytosol | 3.1.1.5 | peg.357 | -
Phospholipase A2 (phosphatidylglycerol, n-C16:0) (periplasm) | H2O + Phosphatidylglycerol dihexadecanoyl ⇌ H+ + Palmitate + 1-Acyl-sn-glycero-3-phosphoglycerol hexadecanoyl | cytosol | 3.1.1.4 | peg.259 | -
Phospholipase A2 (phosphatidate, n-C16:0) (periplasm) | H2O + 1,2-dihexadecanoyl-sn-glycerol 3-phosphate ⇌ H+ + Palmitate + 1-hexadecanoyl-sn-glycerol 3-phosphate | cytosol | 3.1.1.4 | peg.259 | -
Phospholipase A2 (phosphatidylethanolamine, n-C16:0) (periplasm) | H2O + phosphatidylethanolamine dihexadecanoyl ⇌ H+ + Palmitate + 1-Acyl-sn-glycero-3-phosphoethanolamine hexadecanoyl | cytosol | 3.1.1.4 | peg.259 | -
Lysophospholipase L2 (2-acylglycerophosphotidate, n-C16:0) | H2O + 2-hexadecanoyl-sn-glycerol 3-phosphate ⇌ H+ + Glycerol-3-phosphate + Palmitate | cytosol | 3.1.1.5 | peg.357 | -
Lysophospholipase L1 (2-acylglycerophosphotidate, n-C16:1) (periplasm) | H2O + 1-hexadec-9-enoyl-sn-glycerol 3-phosphate ⇌ H+ + Glycerol-3-phosphate + hexadecenoate | cytosol | 3.1.1.5 | peg.357 | -
anteisopentadecanoyl-glycerol-3-phosphate O-acyltransferase | Glycerol-3-phosphate + fa4coa → CoA + 1-anteisopentadecanoyl-sn-glycerol 3-phosphate | cytosol | 2.3.1.15 | (peg.1791 and peg.2316) or (peg.227) | -
anteisopentadecanoyl-1-acylglycerol-3-phosphate O-acyltransferase | fa4coa + 1-anteisopentadecanoyl-sn-glycerol 3-phosphate → CoA + 1,2-dianteisopentadecanoyl-sn-glycerol 3-phosphate | cytosol | 2.3.1.51 | peg.2817 | -
anteisopentadecanoyl-Diacylglycerol kinase | ATP + 1,2-Dianteisopentadecanoyl-sn-glycerol ⇌ ADP + 1,2-dianteisopentadecanoyl-sn-glycerol 3-phosphate | cytosol | 2.7.1.107 | peg.2344 | -
anteisopentadecanoyl-phosphatidate cytidylyltransferase | CTP + 1,2-dianteisopentadecanoyl-sn-glycerol 3-phosphate ⇌ PPi + CDP-1,2-dianteisopentadecanoylglycerol | cytosol | 2.7.7.41 | peg.1215 | -
Lysophospholipase L2 (2-acylglycerophosphotidate, n-C18:1) | H2O + 2-octadec-11-enoyl-sn-glycerol 3-phosphate ⇌ H+ + Glycerol-3-phosphate + octadecenoate | cytosol | 3.1.1.5 | peg.357 | -
Lysophospholipase L2 (2-acylglycerophosphotidate, n-C14:1) | H2O + 2-tetradec-7-enoyl-sn-glycerol 3-phosphate ⇌ H+ + Glycerol-3-phosphate + tetradecenoate | cytosol | 3.1.1.5 | peg.357 | -
glycerol-3-phosphate acyltransferase (C18:0) | Glycerol-3-phosphate + Octadecanoyl-ACP → ACP + 1-octadecanoyl-sn-glycerol 3-phosphate | cytosol | 2.3.1.15 | (peg.1791 and peg.2316) or (peg.227) | -
13-methyl-tetra-decanoyl-ACP:[acyl-carrier-protein] transferase | CoA + 13-methyl-tetra-decanoyl-ACP ⇌ fa3coa + ACP | cytosol | 2.3.1.0 | peg.1711 | -
isopentadecanoyl-1-acylglycerol-3-phosphate O-acyltransferase | fa3coa + 1-isopentadecanoyl-sn-glycerol 3-phosphate → CoA + 1,2-diisopentadecanoyl-sn-glycerol 3-phosphate | cytosol | 2.3.1.51 | peg.2817 | -
isopentadecanoyl-Diacylglycerol kinase | ATP + 1,2-Diisopentadecanoyl-sn-glycerol ⇌ ADP + 1,2-diisopentadecanoyl-sn-glycerol 3-phosphate | cytosol | 2.7.1.107 | peg.2344 | -
isopentadecanoyl-phosphatidate cytidylyltransferase | CTP + 1,2-diisopentadecanoyl-sn-glycerol 3-phosphate ⇌ PPi + CDP-1,2-diisopentadecanoylglycerol | cytosol | 2.7.7.41 | peg.1215 | -
isopentadecanoyl-glycerol-3-phosphate O-acyltransferase | Glycerol-3-phosphate + fa3coa → CoA + 1-isopentadecanoyl-sn-glycerol 3-phosphate | cytosol | 2.3.1.15 | (peg.1791 and peg.2316) or (peg.227) | -
14-methyl-hexa-decanoyl-ACP:[acyl-carrier-protein] transferase | CoA + 14-methyl-hexa-decanoyl-ACP ⇌ fa12coa + ACP | cytosol | 2.3.1.0 | peg.1711 | -
anteisoheptadecanoyl-1-acylglycerol-3-phosphate O-acyltransferase | fa12coa + 1-anteisoheptadecanoyl-sn-glycerol 3-phosphate → CoA + 1,2-dianteisoheptadecanoyl-sn-glycerol 3-phosphate | cytosol | 2.3.1.51 | peg.2817 | -
anteisoheptadecanoyl-Diacylglycerol kinase | ATP + 1,2-Dianteisoheptadecanoyl-sn-glycerol ⇌ ADP + 1,2-dianteisoheptadecanoyl-sn-glycerol 3-phosphate | cytosol | 2.7.1.107 | peg.2344 | -
anteisoheptadecanoyl-phosphatidate cytidylyltransferase | CTP + 1,2-dianteisoheptadecanoyl-sn-glycerol 3-phosphate ⇌ PPi + CDP-1,2-dianteisoheptadecanoylglycerol | cytosol | 2.7.7.41 | peg.1215 | -
anteisoheptadecanoyl-CDPdiacylglycerol:sn-glycerol-3-phosphate 3-phosphatidyltransferase | Glycerol-3-phosphate + CDP-1,2-dianteisoheptadecanoylglycerol ⇌ CMP + Dianteisoheptadecanoylphosphatidylglycerophosphate | cytosol | 2.7.8.5 | INITIALGAPFILLING | -
anteisoheptadecanoyl-Phosphatidylglycerophosphate phosphohydrolase | H2O + Dianteisoheptadecanoylphosphatidylglycerophosphate → Phosphate + H+ + Dianteisoheptadecanoylphosphatidylglycerol | cytosol | 3.1.3.27 | peg.2435 | -
anteisoheptadecanoyl-glycerol-3-phosphate O-acyltransferase | Glycerol-3-phosphate + fa12coa → CoA + 1-anteisoheptadecanoyl-sn-glycerol 3-phosphate | cytosol | 2.3.1.15 | (peg.1791 and peg.2316) or (peg.227) | -
12-methyl-tetra-decanoyl-ACP:[acyl-carrier-protein] transferase | CoA + 12-methyl-tetra-decanoyl-ACP ⇌ fa4coa + ACP | cytosol | 2.3.1.0 | peg.1711 | -
15-methyl-hexa-decanoyl-ACP:[acyl-carrier-protein] transferase | CoA + 15-methyl-hexa-decanoyl-ACP ⇌ fa11coa + ACP | cytosol | 2.3.1.0 | peg.1711 | -
isoheptadecanoyl-1-acylglycerol-3-phosphate O-acyltransferase | fa11coa + 1-isoheptadecanoyl-sn-glycerol 3-phosphate → CoA + 1,2-diisoheptadecanoyl-sn-glycerol 3-phosphate | cytosol | 2.3.1.51 | peg.2817 | -
isoheptadecanoyl-phosphatidate cytidylyltransferase | CTP + 1,2-diisoheptadecanoyl-sn-glycerol 3-phosphate ⇌ PPi + CDP-1,2-diisoheptadecanoylglycerol | cytosol | 2.7.7.41 | peg.1215 | -
isoheptadecanoyl-CDPdiacylglycerol:sn-glycerol-3-phosphate 3-phosphatidyltransferase | Glycerol-3-phosphate + CDP-1,2-diisoheptadecanoylglycerol ⇌ CMP + Diisoheptadecanoylphosphatidylglycerophosphate | cytosol | 2.7.8.5 | INITIALGAPFILLING | -
isoheptadecanoyl-Phosphatidylglycerophosphate phosphohydrolase | H2O + Diisoheptadecanoylphosphatidylglycerophosphate → Phosphate + H+ + Diisoheptadecanoylphosphatidylglycerol | cytosol | 3.1.3.27 | peg.2435 | -
isoheptadecanoyl-Diacylglycerol kinase | ATP + 1,2-Diisoheptadecanoyl-sn-glycerol ⇌ ADP + 1,2-diisoheptadecanoyl-sn-glycerol 3-phosphate | cytosol | 2.7.1.107 | peg.2344 | -
isoheptadecanoyl-glycerol-3-phosphate O-acyltransferase | Glycerol-3-phosphate + fa11coa → CoA + 1-isoheptadecanoyl-sn-glycerol 3-phosphate | cytosol | 2.3.1.15 | (peg.1791 and peg.2316) or (peg.227) | -
stearyl-ACP:[acyl-carrier-protein] transferase | CoA + Octodecanoyl-ACP ⇌ strcoa + ACP | cytosol | 2.3.1.3 | peg.1711 | -
stearoyl-1-acylglycerol-3-phosphate O-acyltransferase | strcoa + 1-octadecanoyl-sn-glycerol 3-phosphate → CoA + 1,2-dioctadecanoyl-sn-glycerol 3-phosphate | cytosol | 2.3.1.51 | peg.2817 | -
CDP-diacylglycerol synthetase (n-C18:0) | CTP + 1,2-dioctadecanoyl-sn-glycerol 3-phosphate ⇌ PPi + CDP-1,2-dioctadecanoylglycerol | cytosol | 2.7.7.41 | peg.1215 | -
diacylglycerol kinase (n-C18:0) | ATP + 1,2-Diacyl-sn-glycerol dioctadecanoyl ⇌ ADP + 1,2-dioctadecanoyl-sn-glycerol 3-phosphate | cytosol | 2.7.1.107 | peg.2344 | -
Phospholipase A1 (phosphatidate, n-C18:0) (periplasm) | H2O + 1,2-dioctadecanoyl-sn-glycerol 3-phosphate ⇌ H+ + ocdca + 2-octadecanoyl-sn-glycerol 3-phosphate | cytosol | 3.1.1.32 | peg.259 | -
Phospholipase A1 (phosphatidylglycerol, n-C18:0) (periplasm) | H2O + Phosphatidylglycerol dioctadecanoyl ⇌ H+ + ocdca + 2-Acyl-sn-glycero-3-phosphoglycerol octadecanoyl | cytosol | 3.1.1.32 | peg.259 | -
Lysophospholipase L2 (2-acylglycerophosphoglycerol, n-C18:0) | H2O + 2-Acyl-sn-glycero-3-phosphoglycerol octadecanoyl ⇌ H+ + ocdca + Glycerophosphoglycerol | cytosol | 3.1.1.5 | peg.357 | -
Lysophospholipase L2 (2-acylglycerophosphotidate, n-C18:0) | H2O + 2-octadecanoyl-sn-glycerol 3-phosphate ⇌ H+ + Glycerol-3-phosphate + ocdca | cytosol | 3.1.1.5 | peg.357 | -
glycerol-3-phosphate acyltransferase (C14:0) | Glycerol-3-phosphate + Myristoyl-ACP → ACP + 1-tetradecanoyl-sn-glycerol 3-phosphate | cytosol | 2.3.1.15 | (peg.1791 and peg.2316) or (peg.227) | -
1-tetradecanoyl-sn-glycerol 3-phosphate O-acyltransferase (n-C14:0) | Myristoyl-ACP + 1-tetradecanoyl-sn-glycerol 3-phosphate → ACP + 1,2-ditetradecanoyl-sn-glycerol 3-phosphate | cytosol | 2.3.1.51 | peg.2817 | -
CDP-diacylglycerol synthetase (n-C14:0) | CTP + 1,2-ditetradecanoyl-sn-glycerol 3-phosphate ⇌ PPi + CDP-1,2-ditetradecanoylglycerol | cytosol | 2.7.7.41 | peg.1215 | -
Phospholipase A1 (phosphatidate, n-C14:0) (periplasm) | H2O + 1,2-ditetradecanoyl-sn-glycerol 3-phosphate ⇌ H+ + Myristic acid + 2-tetradecanoyl-sn-glycerol 3-phosphate | cytosol | 3.1.1.32 | peg.259 | -
Lysophospholipase L1 (2-acylglycerophosphoglycerol, n-C14:0) (periplasm) | H2O + 1-Acyl-sn-glycero-3-phosphoglycerol tetradecanoyl ⇌ H+ + Glycerophosphoglycerol + Myristic acid | cytosol | 3.1.1.5 | peg.357 | -
Lysophospholipase L2 (2-acylglycerophosphoglycerol, n-C18:1) | H2O + 2-Acyl-sn-glycero-3-phosphoglycerol octadec-11-enoyl ⇌ H+ + Glycerophosphoglycerol + octadecenoate | cytosol | 3.1.1.5 | peg.357 | -
Glycerophosphodiester phosphodiesterase (Glycerophosphoglycerol) | H2O + Glycerophosphoglycerol ⇌ Glycerol-3-phosphate + Glycerol | cytosol | 3.1.4.46 | peg.2641 | -
Lysophospholipase L2 (2-acylglycerophosphotidate, n-C14:0) | H2O + 2-tetradecanoyl-sn-glycerol 3-phosphate ⇌ H+ + Glycerol-3-phosphate + Myristic acid | cytosol | 3.1.1.5 | peg.357 | -
glycerol-3-phosphate dehydrogenase (demethylmenaquinone-8) | Glycerol-3-phosphate + 2-Demethylmenaquinone 8 → Glycerone-phosphate + 2-Demethylmenaquinol 8 | cytosol | 1.1.5.3, 1.1.99.5 | peg.273 | -
D-Fructose 1-phosphate D-glyceraldehyde-3-phosphate-lyase | D-fructose-1-phosphate ⇌ Glycerone-phosphate + D-Glyceraldehyde | cytosol | 4.1.2.13 | (peg.1135) or (peg.1660) or (peg.568) | -
Glycerone phosphate phosphohydrolase (alkaline optimum) | H2O + Glycerone-phosphate → Phosphate + H+ + Glycerone | cytosol | 3.1.3.1 | (peg.2779 and peg.2780) or (peg.3426) | -
fumarate reductase | Fumarate + 2-Demethylmenaquinol 8 ⇌ Succinate + 2-Demethylmenaquinone 8 | cytosol | 1.3.99.1 | peg.1498 and peg.1499 and peg.1599 and peg.1600 | -
fumarate reductase | Fumarate + Menaquinol 8 ⇌ Succinate + Menaquinone 8 | cytosol | 1.3.99.1 | peg.1498 and peg.1499 and peg.1599 and peg.1600 | -
Succinate-semialdehyde:NAD+ oxidoreductase | H2O + NAD + 4-Oxobutanoate ⇌ NADH + Succinate + 2 H+ | cytosol | 1.2.1.24 | (peg.1076) or (peg.2492) | -
Succinate-semialdehyde:NADP+ oxidoreductase | H2O + NADP + 4-Oxobutanoate ⇌ NADPH + Succinate + 2 H+ | cytosol | 1.2.1.16, 1.2.1.79 | (peg.1076) or (peg.2492) or (peg.2920) | -
succinate dehydrogenase (irreversible) | Succinate + Ubiquinone-8 ⇌ Fumarate + Ubiquinol-8 | cytosol | 1.3.99.1 | peg.1498 and peg.1499 and peg.1599 and peg.1600 | -
NADH dehydrogenase (menaquinone-8 & 0 protons) | NADH + H+ + Menaquinone 8 → NAD + Menaquinol 8 | cytosol | 1.6.5.3 | peg.3157 | -